AGORA2 Bifidobacterium breve 2L: Pyrimidine synthesis
Organism: Bifidobacterium breve 2L
10 reactions and 17 genes.

1. Carbamoyl-Phosphate Synthase (Glutamine-Hydrolysing) (CBPS), EC 6.3.5.5
   2 ATP + L-glutamine + H2O + Bicarbonate → 2 ADP + Carbamoyl phosphate + L-glutamate + 2 H+ + phosphate  (cytosol)
   Genes: B2L_RS01265 and (B2L_RS01965 or B2L_RS01270)
   Rhea 18636; KEGG R00575; MetaNetX MNXR96485

2. aspartate carbamoyltransferase (ASPCT), EC 2.1.3.2
   L-aspartate + Carbamoyl phosphate → N-Carbamoyl-L-aspartate + H+ + phosphate  (cytosol)
   Genes: B2L_RS0109110
   Rhea 20016; KEGG R01397; MetaNetX MNXR96080

3. Dihydroorotase (DHORTS), EC 3.5.2.3
   (S)-dihydroorotate + H2O ⇌ N-Carbamoyl-L-aspartate + H+  (cytosol)
   Genes: B2L_RS02805
   Rhea 24299; KEGG R01993; MetaNetX MNXR97428

4. CTP Synthase (Glutamine) (CTPS2), EC 6.3.4.2
   ATP + L-glutamine + H2O + UTP → ADP + CTP + L-glutamate + 2 H+ + phosphate  (cytosol)
   Genes: B2L_RS02550
   Rhea 26429; KEGG R00573; MetaNetX MNXR96945

5. dihydoorotic acid dehydrogenase (quinone8) (DHORD2), EC 1.3.5.2
   (S)-dihydroorotate + Ubiquinone-8 → Orotate + Ubiquinol-8  (cytosol)
   Genes: (B2L_RS02815 and B2L_RS02820) or B2L_RS03595
   MetaNetX MNXR68704

6. Orotidine-5-phosphate pyrophosphate phosphoribosyltransferase (OROTPT), EC 2.4.2.10
   Orotate + 5-Phospho-alpha-D-ribose 1-diphosphate → Orotidine 5-phosphate + Diphosphate  (cytosol)
   Genes: B2L_RS02825
   MetaNetX MNXR69599

7. Orotidine-5-Phosphate Decarboxylase (OMPDC), EC 4.1.1.23
   H+ + Orotidine 5-phosphate → CO2 + UMP  (cytosol)
   Genes: B2L_RS02810 or B2L_RS01275
   Rhea 11599; KEGG R00965; MetaNetX MNXR102190

8. dihydroorotic acid (menaquinone-8) (DHORD5), EC 1.3.5.2
   (S)-dihydroorotate + Menaquinone 8 → Menaquinol 8 + Orotate  (cytosol)
   Genes: (B2L_RS02820 and B2L_RS02815) or B2L_RS03595
   MetaNetX MNXR26702

9. Uridine Kinase (ATP:Uridine) (URIK1), EC 2.7.1.213, 2.7.1.48
   ATP + Uridine → ADP + H+ + UMP  (cytosol)
   KEGG R00964; MetaNetX MNXR105162

10. yUMP synthetase (YUMPS), EC 4.2.1.70
   alpha-D-Ribose 5-phosphate + uracil ⇌ H2O + Pseudouridine 5-phosphate  (cytosol)
   Genes: (B2L_RS07465 and B2L_RS07510) or (unknown gene and B2L_RS06145 and unknown gene and B2L_RS03760 and B2L_RS03050 and unknown gene)
   MetaNetX MNXR70083